One subsystem of GCF_019130895.1 (pascalaldo/bigg_models_data), a genome-scale metabolic model of an organism or community that the file does not name: 18 reactions and 23 genes.
The model file names no subsystems; reactions are grouped by the subsystem or pathway that their identifiers have in BiGG, VMH, KEGG or MetaCyc, so a group may be only a fragment of its pathway.

1. 3-deoxy-D-arabino-heptulosonate 7-phosphate synthetase, EC 2.5.1.54
   D-Erythrose 4-phosphate + H2O + Phosphoenolpyruvate → 2-Dehydro-3-deoxy-D-arabino-heptonate 7-phosphate + Phosphate  (cytosol)
   Genes: CLOINNGCF_019130895_00745
   Rhea 14717, 14718; KEGG R01826; MetaNetX MNXR97218

2. 3-dehydroquinate synthase, EC 4.2.3.4
   2-Dehydro-3-deoxy-D-arabino-heptonate 7-phosphate → 3-Dehydroquinate + Phosphate  (cytosol)
   Genes: CLOINNGCF_019130895_14970
   Rhea 21968, 21969; KEGG R03083; MetaNetX MNXR97447

3. 3-dehydroquinate dehydratase, irreversible, EC 4.2.1.10
   3-Dehydroquinate → 3-Dehydroshikimate + H2O  (cytosol)
   Genes: CLOINNGCF_019130895_00790 or CLOINNGCF_019130895_09300 or CLOINNGCF_019130895_23505
   Rhea 21096, 21097; KEGG R03084; MetaNetX MNXR97449

4. Shikimate dehydrogenase, EC 1.1.1.25, 1.1.1.282
   3-Dehydroshikimate + H+ + NADPH ⇌ NADP+ + Shikimate  (cytosol)
   Genes: CLOINNGCF_019130895_00750 or CLOINNGCF_019130895_00765
   Rhea 17737, 17738; KEGG R02413; MetaNetX MNXR104378

5. Phenylalanine transaminase, EC 2.6.1.1, 2.6.1.5, 2.6.1.57, 2.6.1.9
   2-Oxoglutarate + L-Phenylalanine ⇌ L-Glutamate + Phenylpyruvate  (cytosol)
   Genes: CLOINNGCF_019130895_06030 or CLOINNGCF_019130895_12460 or CLOINNGCF_019130895_12470 or CLOINNGCF_019130895_17075
   Rhea 25152, 25153; KEGG R00694; MetaNetX MNXR126234

6. Tyrosine transaminase, EC 2.6.1.1, 2.6.1.5, 2.6.1.57, 2.6.1.9
   2-Oxoglutarate + L-Tyrosine ⇌ 3-(4-Hydroxyphenyl)pyruvate + L-Glutamate  (cytosol)
   Genes: CLOINNGCF_019130895_06030 or CLOINNGCF_019130895_12460 or CLOINNGCF_019130895_12470 or CLOINNGCF_019130895_17075
   Rhea 15093, 15094; KEGG R00734; MetaNetX MNXR105000

7. 3-phosphoshikimate 1-carboxyvinyltransferase, EC 2.5.1.19
   Phosphoenolpyruvate + Shikimate 5-phosphate ⇌ 5-O-(1-Carboxyvinyl)-3-phosphoshikimate + Phosphate  (cytosol)
   Genes: CLOINNGCF_019130895_14985
   Rhea 21256, 21257; KEGG R03460; MetaNetX MNXR103226

8. Chorismate synthase, EC 4.2.3.5
   5-O-(1-Carboxyvinyl)-3-phosphoshikimate → Chorismate + Phosphate  (cytosol)
   Genes: CLOINNGCF_019130895_14975
   Rhea 21020, 21021; KEGG R01714; MetaNetX MNXR96709

9. Anthranilate synthase, EC 4.1.3.27
   Chorismate + L-Glutamine → Anthranilate + L-Glutamate + H+ + Pyruvate  (cytosol)
   Genes: CLOINNGCF_019130895_10565 or (CLOINNGCF_019130895_10565 and CLOINNGCF_019130895_10570)
   Rhea 21732, 21733; KEGG R00986; MetaNetX MNXR95843

10. Anthranilate phosphoribosyltransferase, EC 2.4.2.18
   Anthranilate + 5-Phospho-alpha-D-ribose 1-diphosphate → Diphosphate + N-(5-Phospho-D-ribosyl)anthranilate  (cytosol)
   Genes: CLOINNGCF_019130895_10560 or CLOINNGCF_019130895_10565
   Rhea 11768, 11769; KEGG R01073; MetaNetX MNXR95842

11. Phosphoribosylanthranilate isomerase (irreversible), EC 5.3.1.24
   N-(5-Phospho-D-ribosyl)anthranilate → 1-(2-Carboxyphenylamino)-1-deoxy-D-ribulose 5-phosphate  (cytosol)
   Genes: CLOINNGCF_019130895_10550
   Rhea 21540, 21541; KEGG R03509; MetaNetX MNXR103156

12. Indole-3-glycerol-phosphate synthase, EC 4.1.1.48
   1-(2-Carboxyphenylamino)-1-deoxy-D-ribulose 5-phosphate + H+ → C'-(3-Indolyl)-glycerol 3-phosphate + CO2 + H2O  (cytosol)
   Genes: CLOINNGCF_019130895_10555
   Rhea 23476, 23477; KEGG R03508; MetaNetX MNXR100814

13. Tryptophan synthase (indoleglycerol phosphate), EC 4.2.1.20
   C'-(3-Indolyl)-glycerol 3-phosphate + L-Serine → Glyceraldehyde 3-phosphate + H2O + L-Tryptophan  (cytosol)
   Genes: CLOINNGCF_019130895_10545 or (CLOINNGCF_019130895_10540 and CLOINNGCF_019130895_10545)
   Rhea 10532, 10533; KEGG R02722; MetaNetX MNXR104343

14. Tryptophan synthase (indoleglycerol phosphate), EC 4.1.2.8, 4.2.1.20
   C'-(3-Indolyl)-glycerol 3-phosphate → Glyceraldehyde 3-phosphate + Indole  (cytosol)
   Genes: CLOINNGCF_019130895_10540 or CLOINNGCF_019130895_10545
   Rhea 14081, 14082; KEGG R02340; MetaNetX MNXR99889

15. Tryptophan synthase (indole), EC 4.2.1.122, 4.2.1.20
   Indole + L-Serine → H2O + L-Tryptophan  (cytosol)
   Genes: CLOINNGCF_019130895_10545
   Rhea 26434, 26435; KEGG R00674; MetaNetX MNXR104946

16. Chorismate mutase, EC 5.4.99.5
   Chorismate → Prephenate  (cytosol)
   Genes: CLOINNGCF_019130895_00745 or CLOINNGCF_019130895_11875 or CLOINNGCF_019130895_14965
   Rhea 13897, 13898; KEGG R01715; MetaNetX MNXR96708

17. Prephenate dehydrogenase, EC 1.3.1.12
   NAD+ + Prephenate → 3-(4-Hydroxyphenyl)pyruvate + CO2 + NADH  (cytosol)
   Genes: CLOINNGCF_019130895_14990
   Rhea 13869, 13870; KEGG R01728; MetaNetX MNXR103121

18. Prephenate dehydratase, EC 4.2.1.51, 4.2.1.91
   H+ + Prephenate → CO2 + H2O + Phenylpyruvate  (cytosol)
   Genes: CLOINNGCF_019130895_14965
   Rhea 21648, 21649; KEGG R01373; MetaNetX MNXR126086

Subsystem: Tyrosine, Tryptophan, and Phenylalanine Metabolism